5'-deoxyadenosine degradation II in an organism or community that the file does not name
Subsystem of bin_027 (David-Lee86/min-com-choc), a genome-scale metabolic model of an organism or community that the file does not name. It holds 4 reactions and 5 genes.

reaction | equation | compartment | EC | gene rule | PMID
RXN0-6550: 5'-deoxyadenosine nuclosidase | 5'-deoxyadenosine + H2O → 5-deoxy-D-ribose + adenine | cytosol | - | bin_027_contig14_49268_49969_+ | -
RXN-21317 | ATP + 5-deoxy-D-ribose → ADP + 5-deoxy-α-D-ribose 1-phosphate + H+ | cytosol | - | (bin_027_contig40_32967_34187_-) or (bin_027_contig12_33333_34529_+) | -
RXN-21315 | 5-deoxy-α-D-ribose 1-phosphate ⇌ 5-deoxy-D-ribulose 1-phosphate | cytosol | - | (bin_027_contig12_32189_33172_-) or (bin_027_contig40_34419_35426_+) | -
RXN-21316 | 5-deoxy-D-ribulose 1-phosphate ⇌ glycerone phosphate + acetaldehyde | cytosol | - | - | -

Genes: bin_027_contig12_32189_33172_-, bin_027_contig40_34419_35426_+, bin_027_contig40_32967_34187_-, bin_027_contig12_33333_34529_+, bin_027_contig14_49268_49969_+